Amino sugar and nucleotide sugar metabolism in Marinithermus hydrothermalis DSM 14884
Subsystem of KBase model GCF_000195335.1, a genome-scale metabolic model of Marinithermus hydrothermalis DSM 14884. It holds 10 reactions and 10 genes.
The model file names no subsystems; reactions are grouped by the subsystem or pathway that their identifiers have in BiGG, VMH, KEGG or MetaCyc, so a group may be only a fragment of its pathway.

- H2O + N-Acetyl-D-glucosamine 6-phosphate ⇌ Acetate + D-Glucosamine phosphate in the cytosol. N-Acetyl-D-glucosamine-6-phosphate amidohydrolase (EC 3.5.1.25), encoded by MARKY_RS09120.
- D-Glucosamine1-phosphate ⇌ D-Glucosamine phosphate in the cytosol. D-Glucosamine 1-phosphate 1,6-phosphomutase (EC 5.4.2.10), encoded by MARKY_RS05685 and MARKY_RS06575.
- NADP + UDP-MurNAc ⇌ NADPH + H+ + UDP-N-acetylglucosamine enolpyruvate in the cytosol. UDP-N-acetylmuramate:NADP+ oxidoreductase (EC 1.1.1.158, 1.3.1.98), encoded by MARKY_RS07300.
- UDP-N-acetylglucosamine + Phosphoenolpyruvate ⇌ Phosphate + UDP-N-acetylglucosamine enolpyruvate in the cytosol. Phosphoenolpyruvate:UDP-N-acetyl-D-glucosamine 1-carboxyvinyl-transferase (EC 2.5.1.7), encoded by MARKY_RS00290.
- H2O + Chitobiose → 2 N-Acetyl-D-glucosamine in the cytosol. chitobiose N-acetylglucosaminohydrolase (EC 3.2.1.52), encoded by MARKY_RS01035.
- Acetyl-CoA + D-Glucosamine1-phosphate → CoA + H+ + N-Acetyl-D-glucosamine1-phosphate in the cytosol. Acetyl-CoA:D-glucosamine-1-phosphate N-acetyltransferase (EC 2.3.1.157), encoded by MARKY_RS00605.
- UTP + N-Acetyl-D-glucosamine1-phosphate ⇌ PPi + UDP-N-acetylglucosamine in the cytosol. UTP:N-acetyl-alpha-D-glucosamine-1-phosphate uridylyltransferase (EC 2.7.7.23), encoded by MARKY_RS00605.
- H2O + UDP-N-acetylglucosamine → UDP + N-Acetyl-D-mannosamine in the cytosol. UDP-N-acetyl-D-glucosamine 2-epimerase (EC 3.2.1.183, 5.1.3.14), encoded by MARKY_RS07975.
- UDP-N-acetylglucosamine ⇌ UDP-N-acetyl-D-galactosamine in the cytosol. UDP-N-acetyl-D-glucosamine 4-epimerase (EC 5.1.3.2, 5.1.3.7), encoded by MARKY_RS03755 and MARKY_RS09175.
- UDP-N-acetylglucosamine ⇌ UDP-N-acetyl-D-mannosamine in the cytosol. UDP-N-acetyl-D-glucosamine 2-epimerase (EC 5.1.3.14), encoded by MARKY_RS07975.